Drug metabolism - cytochrome P450 in Prevotella denticola F0289
Subsystem of 767031.3 (emmamglass/PATHGENN), a genome-scale metabolic model of Prevotella denticola F0289. It holds 3 reactions and 1 gene.
The model file names no subsystems; reactions are grouped by the subsystem or pathway that their identifiers have in BiGG, VMH, KEGG or MetaCyc, so a group may be only a fragment of its pathway.
The model names genes by KEGG entries, such as lli:uc509_1501. These are probably homologs, not this organism's own genes.

reaction | equation | compartment | EC | gene rule | PMID
2-phenyl-1,3-propanediol monocarbamate:NAD+ oxidoreductase | 2-Phenyl-1,3-propanediol monocarbamate + NAD <=> 3-Carbamoyl-2-phenylpropionaldehyde + NADH + H+ | cytosol | 1.1.1.1 | lli:uc509_1501 | -
4-hydroxy-5-phenyltetrahydro-1,3-oxazin-2-one:NAD+ oxidoreductase | 4-Hydroxy-5-phenyltetrahydro-1,3-oxazin-2-one + NAD => 5-Phenyl-1,3-oxazinane-2,4-dione + NADH + H+ | cytosol | 1.1.1.1 | lli:uc509_1501 | -
alcophosphamide:NAD+ oxidoreductase | Aldophosphamide + NADH + H+ <=> Alcophosphamide + NAD | cytosol | 1.1.1.1 | lli:uc509_1501 | -